bin_219 (David-Lee86/min-com-choc): 8-amino-7-oxononanoate biosynthesis IV
Organism: an organism or community that the file does not name
5 reactions and 8 genes.

1. RXN-22027
   glutaryl-CoA + a malonyl-[acp] + H+ => a 3-oxopimeloyl-[acp] + CoA + CO2  (cytosol)

2. RXN-22026
   a 3-oxopimeloyl-[acp] + NADPH + H+ => a (3R)-3-hydroxypimeloyl-[acp] + NADP+  (cytosol)
   Genes: (bin_219_contig16_63814_64602_+) or (bin_219_contig46_35741_36481_-)

3. RXN-22025
   a (3R)-3-hydroxypimeloyl-[acp] => a 2-enoyl-pimeloyl-[acp] + H2O  (cytosol)
   Genes: bin_219_contig29_142599_143108_-

4. RXN-22024
   a 2-enoyl-pimeloyl-[acp] + NADH + H+ => a pimeloyl-[acp] + NAD+  (cytosol)
   Genes: (bin_219_contig12_5345_6400_+) or (bin_219_contig10_19096_19947_-)

5. RXN-11484
   a pimeloyl-[acp] + L-alanine + H+ => (8S)-8-amino-7-oxononanoate + CO2 + a soluble [acyl-carrier protein]  (cytosol)
   Genes: (bin_219_contig48_41603_42781_+) or (bin_219_contig46_20385_21020_+) or (bin_219_contig46_21243_21578_+)